One subsystem of 153 (SBRG/bigg_models), a genome-scale metabolic model of an organism or community that the file does not name: 246 reactions and 24 genes (part 1 of 2).

reaction | equation | compartment | EC | gene rule | PMID
Acyl-(acyl carrier protein):phosphate acyltransferase (C12:0) | H+ + Dodecanoyl-ACP (n-C12:0ACP) + Phosphate => acyl carrier protein + Dodecanoly-phosphate (n-C12:0) | cytosol | - | ETEC_1159 and ETEC_1155 | -
Acyl-phosphate:glycerol-3-phosphate acyltransferase (C12:0) | Glycerol 3-phosphate + Dodecanoly-phosphate (n-C12:0) => H+ + 1-dodecanoyl-sn-glycerol 3-phosphate + Phosphate | cytosol | - | ETEC_3330 | -
1-tetradecanoyl-sn-glycerol 3-phosphate O-acyltransferase (n-C12:0) | Dodecanoyl-ACP (n-C12:0ACP) + 1-dodecanoyl-sn-glycerol 3-phosphate => acyl carrier protein + 1,2-didodecanoyl-sn-glycerol 3-phosphate | cytosol | 2.3.1.51 | ETEC_3289 | -
CDP-diacylglycerol synthetase (n-C12:0) | 1,2-didodecanoyl-sn-glycerol 3-phosphate + CTP + H+ => CDP-1,2-didodecanoylglycerol + Diphosphate | cytosol | 2.7.7.41 | ETEC_0170 | -
CDP-Diacylglycerol pyrophostatase (n-C12:0) | CDP-1,2-didodecanoylglycerol + H2O => CMP + 1,2-didodecanoyl-sn-glycerol 3-phosphate + 2 H+ | cytosol | 3.6.1.26 | ETEC_4187 | -
Phosphatidate phosphatase (n-C12:0) | H2O + 1,2-didodecanoyl-sn-glycerol 3-phosphate => 1,2-Diacyl-sn-glycerol (didodecanoyl, n-C12:0) + Phosphate | cytosol | - | ETEC_1382 | -
Diacylglycerol kinase (n-C12:0) | ATP + 1,2-Diacyl-sn-glycerol (didodecanoyl, n-C12:0) => 1,2-didodecanoyl-sn-glycerol 3-phosphate + H+ + ADP | cytosol | - | ETEC_4297 | -
Phosphatidylglycerol synthase (n-C12:0) | Glycerol 3-phosphate + CDP-1,2-didodecanoylglycerol => CMP + Phosphatidylglycerophosphate (didodecanoyl, n-C12:0) + H+ | cytosol | 2.7.8.5 | ETEC_2020 | -
Phosphatidylglycerol phosphate phosphatase (n-C14:0) | H2O + Phosphatidylglycerophosphate (didodecanoyl, n-C12:0) => Phosphatidylglycerol (didodecanoyl, n-C12:0) + Phosphate | cytosol | 3.1.3.27 | ETEC_1382 or ETEC_0471 | -
Lysophospholipase L2 (acyltransferase, 2-acyl-glycerophosphoethanolamine, n-C12:0) | 2-Acyl-sn-glycero-3-phosphoethanolamine (n-C12:0) + Phosphatidylglycerol (didodecanoyl, n-C12:0) => sn-Glycero-3-phosphoethanolamine + acyl phosphatidylglycerol (n-C12:0) | cytosol | - | ETEC_4102 | -
Glycerophosphodiester phosphodiesterase (Glycerophosphoethanolamine) | sn-Glycero-3-phosphoethanolamine + H2O => Ethanolamine + H+ + Glycerol 3-phosphate | cytosol | 3.1.4.2, 3.1.4.46 | ETEC_3695 | -
Acyl-phosphate:glycerol-3-phosphate acyltransferase (C14:0) | Glycerol 3-phosphate + Tetradecanoyl-phosphate (n-C14:0) => 1-tetradecanoyl-sn-glycerol 3-phosphate + H+ + Phosphate | cytosol | - | ETEC_3330 | -
1-tetradecanoyl-sn-glycerol 3-phosphate O-acyltransferase (n-C14:0) | Myristoyl-ACP (n-C14:0ACP) + 1-tetradecanoyl-sn-glycerol 3-phosphate => 1,2-ditetradecanoyl-sn-glycerol 3-phosphate + acyl carrier protein | cytosol | 2.3.1.51 | ETEC_3289 | -
CDP-diacylglycerol synthetase (n-C14:0) | 1,2-ditetradecanoyl-sn-glycerol 3-phosphate + CTP + H+ => Diphosphate + CDP-1,2-ditetradecanoylglycerol | cytosol | 2.7.7.41 | ETEC_0170 | -
CDP-Diacylglycerol pyrophostatase (n-C14:0) | H2O + CDP-1,2-ditetradecanoylglycerol => CMP + 1,2-ditetradecanoyl-sn-glycerol 3-phosphate + 2 H+ | cytosol | 3.6.1.26 | ETEC_4187 | -
Phosphatidate phosphatase (n-C14:0) | 1,2-ditetradecanoyl-sn-glycerol 3-phosphate + H2O => 1,2-Diacyl-sn-glycerol (ditetradecanoyl, n-C14:0) + Phosphate | cytosol | - | ETEC_1382 | -
Diacylglycerol kinase (n-C14:0) | 1,2-Diacyl-sn-glycerol (ditetradecanoyl, n-C14:0) + ATP => H+ + 1,2-ditetradecanoyl-sn-glycerol 3-phosphate + ADP | cytosol | - | ETEC_4297 | -
Phosphatidylglycerol synthase (n-C14:0) | Glycerol 3-phosphate + CDP-1,2-ditetradecanoylglycerol => CMP + H+ + Phosphatidylglycerophosphate (ditetradecanoyl, n-C14:0) | cytosol | - | ETEC_2020 | -
Phosphatidylglycerol phosphate phosphatase (n-C14:0) | H2O + Phosphatidylglycerophosphate (ditetradecanoyl, n-C14:0) => Phosphate + Phosphatidylglycerol (ditetradecanoyl, n-C14:0) | cytosol | - | ETEC_1382 or ETEC_0471 | -
Lysophospholipase L2 (acyltransferase, 2-acyl-glycerophosphoethanolamine, n-C14:0) | 2-Acyl-sn-glycero-3-phosphoethanolamine (n-C14:0) + Phosphatidylglycerol (ditetradecanoyl, n-C14:0) => sn-Glycero-3-phosphoethanolamine + acyl phosphatidylglycerol (n-C14:0) | cytosol | - | ETEC_4102 | -
Lysophospholipase L2 (acyltransferase, 2-acyl-glycerophosphoglycerol, n-C14:0) | Phosphatidylglycerol (ditetradecanoyl, n-C14:0) + 2-Acyl-sn-glycero-3-phosphoglycerol (n-C14:0) => Glycerophosphoglycerol + acyl phosphatidylglycerol (n-C14:0) | cytosol | - | ETEC_4102 | -
Glycerophosphodiester phosphodiesterase (Glycerophosphoglycerol) | Glycerophosphoglycerol + H2O => H+ + Glycerol 3-phosphate + Glycerol | cytosol | 3.1.4.46 | ETEC_3695 | -
Acyl-phosphate:glycerol-3-phosphate acyltransferase (C14:1) | Glycerol 3-phosphate + Tetradecanoyl-phosphate (n-C14:1) => H+ + Phosphate + 1-tetradec-7-enoyl-sn-glycerol 3-phosphate | cytosol | - | ETEC_3330 | -
1-tetradec-7-enoyl-sn-glycerol 3-phosphate O-acyltransferase (n-C14:1) | cis-tetradec-7-enoyl-[acyl-carrier protein] (n-C14:1) + 1-tetradec-7-enoyl-sn-glycerol 3-phosphate => acyl carrier protein + 1,2-ditetradec-7-enoyl-sn-glycerol 3-phosphate | cytosol | 2.3.1.51 | ETEC_3289 | -
CDP-diacylglycerol synthetase (n-C14:1) | H+ + 1,2-ditetradec-7-enoyl-sn-glycerol 3-phosphate + CTP => CDP-1,2-ditetradec-7-enoylglycerol + Diphosphate | cytosol | 2.7.7.41 | ETEC_0170 | -
CDP-Diacylglycerol pyrophostatase (n-C14:1) | CDP-1,2-ditetradec-7-enoylglycerol + H2O => CMP + 2 H+ + 1,2-ditetradec-7-enoyl-sn-glycerol 3-phosphate | cytosol | 3.6.1.26 | ETEC_4187 | -
Phosphatidate phosphatase (n-C14:1) | 1,2-ditetradec-7-enoyl-sn-glycerol 3-phosphate + H2O => Phosphate + 1,2-Diacyl-sn-glycerol (ditetradec-7-enoyl, n-C14:1) | cytosol | - | ETEC_1382 | -
Diacylglycerol kinase (n-C14:1) | ATP + 1,2-Diacyl-sn-glycerol (ditetradec-7-enoyl, n-C14:1) => H+ + 1,2-ditetradec-7-enoyl-sn-glycerol 3-phosphate + ADP | cytosol | - | ETEC_4297 | -
Phosphatidylglycerol synthase (n-C14:1) | Glycerol 3-phosphate + CDP-1,2-ditetradec-7-enoylglycerol => CMP + H+ + Phosphatidylglycerophosphate (ditetradec-7-enoyl, n-C14:1) | cytosol | - | ETEC_2020 | -
Phosphatidylglycerol phosphate phosphatase (n-C14:1) | H2O + Phosphatidylglycerophosphate (ditetradec-7-enoyl, n-C14:1) => Phosphate + Phosphatidylglycerol (ditetradec-7-enoyl, n-C14:1) | cytosol | - | ETEC_1382 or ETEC_0471 | -
Lysophospholipase L2 (acyltransferase, 2-acyl-glycerophosphoethanolamine, n-C14:1) | 2-Acyl-sn-glycero-3-phosphoethanolamine (n-C14:1) + Phosphatidylglycerol (ditetradec-7-enoyl, n-C14:1) => acyl phosphatidylglycerol (n-C14:1) + sn-Glycero-3-phosphoethanolamine | cytosol | - | ETEC_4102 | -
Lysophospholipase L2 (acyltransferase, 2-acyl-glycerophosphoglycerol, n-C14:1) | 2-Acyl-sn-glycero-3-phosphoglycerol (n-C14:1) + Phosphatidylglycerol (ditetradec-7-enoyl, n-C14:1) => Glycerophosphoglycerol + acyl phosphatidylglycerol (n-C14:1) | cytosol | - | ETEC_4102 | -
Phosphatidylserine syntase (n-C14:1) | L-Serine + CDP-1,2-ditetradec-7-enoylglycerol => CMP + H+ + phosphatidylserine (ditetradec-7-enoyl, n-C14:1) | cytosol | - | ETEC_2798 | -
Phosphatidylserine decarboxylase (n-C14:1) | H+ + phosphatidylserine (ditetradec-7-enoyl, n-C14:1) => CO2 + phosphatidylethanolamine (ditetradec-7-enoyl, n-C14:1) | cytosol | - | ETEC_4509 | -
Acyl-phosphate:glycerol-3-phosphate acyltransferase (C16:0) | Hexadecanoyl-phosphate (n-C16:0) + Glycerol 3-phosphate => H+ + Phosphate + 1-hexadecanoyl-sn-glycerol 3-phosphate | cytosol | - | ETEC_3330 | -
1-hexadecanoyl-sn-glycerol 3-phosphate O-acyltransferase (n-C16:0) | Palmitoyl-ACP (n-C16:0ACP) + 1-hexadecanoyl-sn-glycerol 3-phosphate => 1,2-dihexadecanoyl-sn-glycerol 3-phosphate + acyl carrier protein | cytosol | 2.3.1.51 | ETEC_3289 | -
CDP-diacylglycerol synthetase (n-C16:0) | H+ + CTP + 1,2-dihexadecanoyl-sn-glycerol 3-phosphate => Diphosphate + CDP-1,2-dihexadecanoylglycerol | cytosol | 2.7.7.41 | ETEC_0170 | -
CDP-Diacylglycerol pyrophostatase (n-C16:0) | CDP-1,2-dihexadecanoylglycerol + H2O => CMP + 2 H+ + 1,2-dihexadecanoyl-sn-glycerol 3-phosphate | cytosol | 3.6.1.26 | ETEC_4187 | -
Phosphatidate phosphatase (n-C16:0) | H2O + 1,2-dihexadecanoyl-sn-glycerol 3-phosphate => 1,2-Diacyl-sn-glycerol (dihexadecanoyl, n-C16:0) + Phosphate | cytosol | 3.1.3.4 | ETEC_1382 | -
Diacylglycerol kinase (n-C16:0) | ATP + 1,2-Diacyl-sn-glycerol (dihexadecanoyl, n-C16:0) => H+ + ADP + 1,2-dihexadecanoyl-sn-glycerol 3-phosphate | cytosol | 2.7.1.107 | ETEC_4297 | -
Phosphatidylglycerol synthase (n-C16:0) | CDP-1,2-dihexadecanoylglycerol + Glycerol 3-phosphate => CMP + H+ + Phosphatidylglycerophosphate (dihexadecanoyl, n-C16:0) | cytosol | 2.7.8.5 | ETEC_2020 | -
Phosphatidylglycerol phosphate phosphatase (n-C16:0) | Phosphatidylglycerophosphate (dihexadecanoyl, n-C16:0) + H2O => Phosphatidylglycerol (dihexadecanoyl, n-C16:0) + Phosphate | cytosol | 3.1.3.27 | ETEC_0471 or ETEC_1382 | -
Lysophospholipase L2 (acyltransferase, 2-acyl-glycerophosphoethanolamine, n-C16:0) | 2-Acyl-sn-glycero-3-phosphoethanolamine (n-C16:0) + Phosphatidylglycerol (dihexadecanoyl, n-C16:0) => sn-Glycero-3-phosphoethanolamine + acyl phosphatidylglycerol (n-C16:0) | cytosol | - | ETEC_4102 | -
Lysophospholipase L2 (acyltransferase, 2-acyl-glycerophosphoglycerol, n-C16:0) | 2-Acyl-sn-glycero-3-phosphoglycerol (n-C16:0) + Phosphatidylglycerol (dihexadecanoyl, n-C16:0) => acyl phosphatidylglycerol (n-C16:0) + Glycerophosphoglycerol | cytosol | - | ETEC_4102 | -
Phosphatidylserine syntase (n-C16:0) | L-Serine + CDP-1,2-dihexadecanoylglycerol => CMP + H+ + phosphatidylserine (dihexadecanoyl, n-C16:0) | cytosol | 2.7.8.8 | ETEC_2798 | -
Phosphatidylserine decarboxylase (n-C16:0) | phosphatidylserine (dihexadecanoyl, n-C16:0) + H+ => CO2 + phosphatidylethanolamine (dihexadecanoyl, n-C16:0) | cytosol | 4.1.1.65 | ETEC_4509 | -
Acyl-phosphate:glycerol-3-phosphate acyltransferase (C16:1) | Glycerol 3-phosphate + Hexadecanoyl-phosphate (n-C16:1) => 1-hexadec-9-enoyl-sn-glycerol 3-phosphate + H+ + Phosphate | cytosol | - | ETEC_3330 | -
1-hexadec-7-enoyl-sn-glycerol 3-phosphate O-acyltransferase (n-C16:1) | cis-hexadec-9-enoyl-[acyl-carrier protein] (n-C16:1) + 1-hexadec-9-enoyl-sn-glycerol 3-phosphate => 1,2-dihexadec-9-enoyl-sn-glycerol 3-phosphate + acyl carrier protein | cytosol | 2.3.1.51 | ETEC_3289 | -
CDP-diacylglycerol synthetase (n-C16:1) | CTP + H+ + 1,2-dihexadec-9-enoyl-sn-glycerol 3-phosphate => Diphosphate + CDP-1,2-dihexadec-9-enoylglycerol | cytosol | 2.7.7.41 | ETEC_0170 | -
CDP-Diacylglycerol pyrophostatase (n-C16:1) | CDP-1,2-dihexadec-9-enoylglycerol + H2O => CMP + 2 H+ + 1,2-dihexadec-9-enoyl-sn-glycerol 3-phosphate | cytosol | 3.6.1.26 | ETEC_4187 | -
Phosphatidate phosphatase (n-C16:1) | 1,2-dihexadec-9-enoyl-sn-glycerol 3-phosphate + H2O => 1,2-Diacyl-sn-glycerol (dihexadec-9-enoyl, n-C16:1) + Phosphate | cytosol | - | ETEC_1382 | -
Diacylglycerol kinase (n-C16:1) | 1,2-Diacyl-sn-glycerol (dihexadec-9-enoyl, n-C16:1) + ATP => H+ + 1,2-dihexadec-9-enoyl-sn-glycerol 3-phosphate + ADP | cytosol | - | ETEC_4297 | -
Phosphatidylglycerol synthase (n-C16:1) | Glycerol 3-phosphate + CDP-1,2-dihexadec-9-enoylglycerol => CMP + H+ + Phosphatidylglycerophosphate (dihexadec-9-enoyl, n-C16:1) | cytosol | 2.7.8.5 | ETEC_2020 | -
Phosphatidylglycerol phosphate phosphatase (n-C16:1) | Phosphatidylglycerophosphate (dihexadec-9-enoyl, n-C16:1) + H2O => Phosphatidylglycerol (dihexadec-9-enoyl, n-C16:1) + Phosphate | cytosol | 3.1.3.27 | ETEC_1382 or ETEC_0471 | -
Cyclopropane fatty acid synthase (Phosphatidylglycerol, n-C16:0) | 2 S-Adenosyl-L-methionine + Phosphatidylglycerol (dihexadec-9-enoyl, n-C16:1) => 2 H+ + cyclopropane phosphatidylglycerol (dihexadec-9,10-cyclo-anoyl, n-C16:0 cyclo) + 2 S-Adenosyl-L-homocysteine | cytosol | 2.1.1.79 | ETEC_1696 | -
Lysophospholipase L2 (acyltransferase, 2-acyl-glycerophosphoethanolamine, n-C16:1) | Phosphatidylglycerol (dihexadec-9-enoyl, n-C16:1) + 2-Acyl-sn-glycero-3-phosphoethanolamine (n-C16:1) => acyl phosphatidylglycerol (n-C16:1) + sn-Glycero-3-phosphoethanolamine | cytosol | - | ETEC_4102 | -
Lysophospholipase L2 (acyltransferase, 2-acyl-glycerophosphoglycerol, n-C16:1) | Phosphatidylglycerol (dihexadec-9-enoyl, n-C16:1) + 2-Acyl-sn-glycero-3-phosphoglycerol (n-C16:1) => Glycerophosphoglycerol + acyl phosphatidylglycerol (n-C16:1) | cytosol | - | ETEC_4102 | -
Phosphatidylserine syntase (n-C16:1) | L-Serine + CDP-1,2-dihexadec-9-enoylglycerol => CMP + H+ + phosphatidylserine (dihexadec-9-enoyl, n-C16:1) | cytosol | 2.7.8.8 | ETEC_2798 | -
Phosphatidylserine decarboxylase (n-C16:1) | phosphatidylserine (dihexadec-9-enoyl, n-C16:1) + H+ => CO2 + phosphatidylethanolamine (dihexadec-9enoyl, n-C16:1) | cytosol | 4.1.1.65 | ETEC_4509 | -
Cyclopropane fatty acid synthase (Phosphatidylethanolamine, n-C16:0) | phosphatidylethanolamine (dihexadec-9enoyl, n-C16:1) + 2 S-Adenosyl-L-methionine => 2 H+ + 2 S-Adenosyl-L-homocysteine + cyclopropane phosphatidylethanolamine (dihexadec-9,10-cyclo-anoyl, n-C16:0 cyclo) | cytosol | 2.1.1.79 | ETEC_1696 | -
Acyl-phosphate:glycerol-3-phosphate acyltransferase (C18:0) | Glycerol 3-phosphate + Octadecanoyl-phosphate (n-C18:0) => H+ + Phosphate + 1-octadecanoyl-sn-glycerol 3-phosphate | cytosol | - | ETEC_3330 | -
1-octadecanoyl-sn-glycerol 3-phosphate O-acyltransferase (n-C18:0) | 1-octadecanoyl-sn-glycerol 3-phosphate + Octadecanoyl-ACP (n-C18:0ACP) => 1,2-dioctadecanoyl-sn-glycerol 3-phosphate + acyl carrier protein | cytosol | 2.3.1.51 | ETEC_3289 | -
CDP-diacylglycerol synthetase (n-C18:0) | 1,2-dioctadecanoyl-sn-glycerol 3-phosphate + H+ + CTP => Diphosphate + CDP-1,2-dioctadecanoylglycerol | cytosol | 2.7.7.41 | ETEC_0170 | -
CDP-Diacylglycerol pyrophostatase (n-C18:0) | H2O + CDP-1,2-dioctadecanoylglycerol => CMP + 1,2-dioctadecanoyl-sn-glycerol 3-phosphate + 2 H+ | cytosol | 3.6.1.26 | ETEC_4187 | -
Phosphatidate phosphatase (n-C18:0) | 1,2-dioctadecanoyl-sn-glycerol 3-phosphate + H2O => 1,2-Diacyl-sn-glycerol (dioctadecanoyl, n-C18:0) + Phosphate | cytosol | - | ETEC_1382 | -
Diacylglycerol kinase (n-C18:0) | 1,2-Diacyl-sn-glycerol (dioctadecanoyl, n-C18:0) + ATP => 1,2-dioctadecanoyl-sn-glycerol 3-phosphate + H+ + ADP | cytosol | - | ETEC_4297 | -
Phosphatidylglycerol synthase (n-C18:0) | Glycerol 3-phosphate + CDP-1,2-dioctadecanoylglycerol => CMP + H+ + Phosphatidylglycerophosphate (dioctadecanoyl, n-C18:0) | cytosol | 2.7.8.5 | ETEC_2020 | -
Phosphatidylglycerol phosphate phosphatase (n-C18:0) | H2O + Phosphatidylglycerophosphate (dioctadecanoyl, n-C18:0) => Phosphatidylglycerol (dioctadecanoyl, n-C18:0) + Phosphate | cytosol | 3.1.3.27 | ETEC_0471 or ETEC_1382 | -
Lysophospholipase L2 (acyltransferase, 2-acyl-glycerophosphoethanolamine, n-C18:0) | Phosphatidylglycerol (dioctadecanoyl, n-C18:0) + 2-Acyl-sn-glycero-3-phosphoethanolamine (n-C18:0) => sn-Glycero-3-phosphoethanolamine + acyl phosphatidylglycerol (n-C18:0) | cytosol | - | ETEC_4102 | -
Lysophospholipase L2 (acyltransferase, 2-acyl-glycerophosphoglycerol, n-C18:0) | 2-Acyl-sn-glycero-3-phosphoglycerol (n-C18:0) + Phosphatidylglycerol (dioctadecanoyl, n-C18:0) => acyl phosphatidylglycerol (n-C18:0) + Glycerophosphoglycerol | cytosol | - | ETEC_4102 | -
Phosphatidylserine syntase (n-C18:0) | CDP-1,2-dioctadecanoylglycerol + L-Serine => CMP + phosphatidylserine (dioctadecanoyl, n-C18:0) + H+ | cytosol | 2.7.8.8 | ETEC_2798 | -
Phosphatidylserine decarboxylase (n-C18:0) | H+ + phosphatidylserine (dioctadecanoyl, n-C18:0) => phosphatidylethanolamine (dioctadecanoyl, n-C18:0) + CO2 | cytosol | 4.1.1.65 | ETEC_4509 | -
Acyl-phosphate:glycerol-3-phosphate acyltransferase (C18:1) | Octadecanoyl-phosphate (n-C18:1) + Glycerol 3-phosphate => H+ + 1-octadec-11-enoyl-sn-glycerol 3-phosphate + Phosphate | cytosol | - | ETEC_3330 | -
1-octadec-7-enoyl-sn-glycerol 3-phosphate O-acyltransferase (n-C18:1) | cis-octadec-11-enoyl-[acyl-carrier protein] (n-C18:1) + 1-octadec-11-enoyl-sn-glycerol 3-phosphate => 1,2-dioctadec-11-enoyl-sn-glycerol 3-phosphate + acyl carrier protein | cytosol | 2.3.1.51 | ETEC_3289 | -
CDP-diacylglycerol synthetase (n-C18:1) | 1,2-dioctadec-11-enoyl-sn-glycerol 3-phosphate + CTP + H+ => Diphosphate + CDP-1,2-dioctadec-11-enoylglycerol | cytosol | 2.7.7.41 | ETEC_0170 | -
CDP-Diacylglycerol pyrophostatase (n-C18:1) | H2O + CDP-1,2-dioctadec-11-enoylglycerol => CMP + 2 H+ + 1,2-dioctadec-11-enoyl-sn-glycerol 3-phosphate | cytosol | 3.6.1.26 | ETEC_4187 | -
Phosphatidate phosphatase (n-C18:1) | 1,2-dioctadec-11-enoyl-sn-glycerol 3-phosphate + H2O => 1,2-Diacyl-sn-glycerol (dioctadec-11-enoyl, n-C18:1) + Phosphate | cytosol | - | ETEC_1382 | -
Diacylglycerol kinase (n-C18:1) | ATP + 1,2-Diacyl-sn-glycerol (dioctadec-11-enoyl, n-C18:1) => H+ + 1,2-dioctadec-11-enoyl-sn-glycerol 3-phosphate + ADP | cytosol | - | ETEC_4297 | -
Phosphatidylglycerol synthase (n-C18:1) | Glycerol 3-phosphate + CDP-1,2-dioctadec-11-enoylglycerol => CMP + Phosphatidylglycerophosphate (dioctadec-11-enoyl, n-C18:1) + H+ | cytosol | 2.7.8.5 | ETEC_2020 | -
Phosphatidylglycerol phosphate phosphatase (n-C18:1) | H2O + Phosphatidylglycerophosphate (dioctadec-11-enoyl, n-C18:1) => Phosphatidylglycerol (dioctadec-11-enoyl, n-C18:1) + Phosphate | cytosol | 3.1.3.27 | ETEC_1382 or ETEC_0471 | -
Cyclopropane fatty acid synthase (Phosphatidylglycerol, n-C18:0) | Phosphatidylglycerol (dioctadec-11-enoyl, n-C18:1) + 2 S-Adenosyl-L-methionine => 2 H+ + 2 S-Adenosyl-L-homocysteine + cyclopropane phosphatidylglycerol (dioctadec-11,12-cyclo-anoyl, n-C18:0 cyclo) | cytosol | 2.1.1.79 | ETEC_1696 | -
Lysophospholipase L2 (acyltransferase, 2-acyl-glycerophosphoethanolamine, n-C18:1) | 2-Acyl-sn-glycero-3-phosphoethanolamine (n-C18:1) + Phosphatidylglycerol (dioctadec-11-enoyl, n-C18:1) => sn-Glycero-3-phosphoethanolamine + acyl phosphatidylglycerol (n-C18:1) | cytosol | - | ETEC_4102 | -
Lysophospholipase L2 (acyltransferase, 2-acyl-glycerophosphoglycerol, n-C18:1) | 2-Acyl-sn-glycero-3-phosphoglycerol (n-C18:1) + Phosphatidylglycerol (dioctadec-11-enoyl, n-C18:1) => Glycerophosphoglycerol + acyl phosphatidylglycerol (n-C18:1) | cytosol | - | ETEC_4102 | -
Phosphatidylserine syntase (n-C18:1) | L-Serine + CDP-1,2-dioctadec-11-enoylglycerol => CMP + H+ + phosphatidylserine (dioctadec-11-enoyl, n-C18:1) | cytosol | 2.7.8.8 | ETEC_2798 | -
Phosphatidylserine decarboxylase (n-C18:1) | phosphatidylserine (dioctadec-11-enoyl, n-C18:1) + H+ => CO2 + phosphatidylethanolamine (dioctadec-11-enoyl, n-C18:1) | cytosol | 4.1.1.65 | ETEC_4509 | -
Cyclopropane fatty acid synthase (Phosphatidylethanolamine, n-C18:0) | phosphatidylethanolamine (dioctadec-11-enoyl, n-C18:1) + 2 S-Adenosyl-L-methionine => 2 H+ + 2 S-Adenosyl-L-homocysteine + cyclopropane phosphatidylethanolamine (dioctadec-11,12-cyclo-anoyl, n-C18:0 cyclo) | cytosol | 2.1.1.79 | ETEC_1696 | -
Glycerol-3-phosphate acyltransferase (C12:0) | Dodecanoyl-ACP (n-C12:0ACP) + Glycerol 3-phosphate => 1-dodecanoyl-sn-glycerol 3-phosphate + acyl carrier protein | cytosol | 2.3.1.15 | ETEC_1159 and ETEC_4296 | -
Glycerol-3-phosphate acyltransferase (C14:0) | Myristoyl-ACP (n-C14:0ACP) + Glycerol 3-phosphate => acyl carrier protein + 1-tetradecanoyl-sn-glycerol 3-phosphate | cytosol | 2.3.1.15 | ETEC_1159 and ETEC_4296 | -
Glycerol-3-phosphate acyltransferase (C14:1) | cis-tetradec-7-enoyl-[acyl-carrier protein] (n-C14:1) + Glycerol 3-phosphate => 1-tetradec-7-enoyl-sn-glycerol 3-phosphate + acyl carrier protein | cytosol | 2.3.1.15 | ETEC_1159 and ETEC_4296 | -
Glycerol-3-phosphate acyltransferase (C16:0) | Glycerol 3-phosphate + Palmitoyl-ACP (n-C16:0ACP) => acyl carrier protein + 1-hexadecanoyl-sn-glycerol 3-phosphate | cytosol | 2.3.1.15 | ETEC_1159 and ETEC_4296 | -
Glycerol-3-phosphate acyltransferase (C16:1) | cis-hexadec-9-enoyl-[acyl-carrier protein] (n-C16:1) + Glycerol 3-phosphate => 1-hexadec-9-enoyl-sn-glycerol 3-phosphate + acyl carrier protein | cytosol | 2.3.1.15 | ETEC_1159 and ETEC_4296 | -
Glycerol-3-phosphate acyltransferase (C18:0) | Octadecanoyl-ACP (n-C18:0ACP) + Glycerol 3-phosphate => 1-octadecanoyl-sn-glycerol 3-phosphate + acyl carrier protein | cytosol | 2.3.1.15 | ETEC_1159 and ETEC_4296 | -
Glycerol-3-phosphate acyltransferase (C18:1) | cis-octadec-11-enoyl-[acyl-carrier protein] (n-C18:1) + Glycerol 3-phosphate => 1-octadec-11-enoyl-sn-glycerol 3-phosphate + acyl carrier protein | cytosol | 2.3.1.15 | ETEC_1159 and ETEC_4296 | -
Phosphatidylserine syntase (n-C14:0) | L-Serine + CDP-1,2-ditetradecanoylglycerol => CMP + H+ + phosphatidylserine (ditetradecanoyl, n-C14:0) | cytosol | - | ETEC_2798 | -
Phosphatidylserine decarboxylase (n-C14:0) | phosphatidylserine (ditetradecanoyl, n-C14:0) + H+ => CO2 + phosphatidylethanolamine (ditetradecanoyl, n-C14:0) | cytosol | - | ETEC_4509 | -
Lysophospholipase L2 (acyltransferase, 2-acyl-glycerophosphoglycerol, n-C12:0) | 2-Acyl-sn-glycero-3-phosphoglycerol (n-C12:0) + Phosphatidylglycerol (didodecanoyl, n-C12:0) => acyl phosphatidylglycerol (n-C12:0) + Glycerophosphoglycerol | cytosol | - | ETEC_4102 | -
Phosphatidylserine syntase (n-C12:0) | CDP-1,2-didodecanoylglycerol + L-Serine => CMP + phosphatidylserine (didodecanoyl, n-C12:0) + H+ | cytosol | 2.7.8.8 | ETEC_2798 | -
Phosphatidylserine decarboxylase (n-C12:0) | phosphatidylserine (didodecanoyl, n-C12:0) + H+ => CO2 + phosphatidylethanolamine (didodecanoyl, n-C12:0) | cytosol | 4.1.1.65 | ETEC_4509 | -
Acylphosphatase (C12:0) | H2O + Dodecanoly-phosphate (n-C12:0) => 2 H+ + Phosphate + Dodecanoate (n-C12:0) | cytosol | - | ETEC_1038 | -
2-acyl-glycerophospho-ethanolamine acyltransferase (n-C12:0) | Dodecanoate (n-C12:0) + ATP + 2-Acyl-sn-glycero-3-phosphoethanolamine (n-C12:0) => phosphatidylethanolamine (didodecanoyl, n-C12:0) + AMP + Diphosphate | cytosol | - | ETEC_3023 | -
2-acyl-glycerophospho-glycerol acyltransferase (n-C12:0) | ATP + 2-Acyl-sn-glycero-3-phosphoglycerol (n-C12:0) + Dodecanoate (n-C12:0) => AMP + Diphosphate + Phosphatidylglycerol (didodecanoyl, n-C12:0) | cytosol | - | ETEC_3023 | -
Acyl-(acyl carrier protein):phosphate acyltransferase (C14:0) | H+ + Myristoyl-ACP (n-C14:0ACP) + Phosphate => Tetradecanoyl-phosphate (n-C14:0) + acyl carrier protein | cytosol | - | ETEC_1159 and ETEC_1155 | -
Acylphosphatase (C14:0) | Tetradecanoyl-phosphate (n-C14:0) + H2O => 2 H+ + tetradecanoate (n-C14:0) + Phosphate | cytosol | - | ETEC_1038 | -
2-acyl-glycerophospho-ethanolamine acyltransferase (n-C14:0) | 2-Acyl-sn-glycero-3-phosphoethanolamine (n-C14:0) + tetradecanoate (n-C14:0) + ATP => AMP + Diphosphate + phosphatidylethanolamine (ditetradecanoyl, n-C14:0) | cytosol | - | ETEC_3023 | -
2-acyl-glycerophospho-glycerol acyltransferase (n-C14:0) | tetradecanoate (n-C14:0) + ATP + 2-Acyl-sn-glycero-3-phosphoglycerol (n-C14:0) => Phosphatidylglycerol (ditetradecanoyl, n-C14:0) + Diphosphate + AMP | cytosol | - | ETEC_3023 | -
Acyl-(acyl carrier protein):phosphate acyltransferase (C14:1) | cis-tetradec-7-enoyl-[acyl-carrier protein] (n-C14:1) + H+ + Phosphate => Tetradecanoyl-phosphate (n-C14:1) + acyl carrier protein | cytosol | - | ETEC_1159 and ETEC_1155 | -
Acylphosphatase (C14:1) | Tetradecanoyl-phosphate (n-C14:1) + H2O => 2 H+ + tetradecenoate (n-C14:1) + Phosphate | cytosol | - | ETEC_1038 | -
2-acyl-glycerophospho-ethanolamine acyltransferase (n-C14:1) | 2-Acyl-sn-glycero-3-phosphoethanolamine (n-C14:1) + tetradecenoate (n-C14:1) + ATP => phosphatidylethanolamine (ditetradec-7-enoyl, n-C14:1) + AMP + Diphosphate | cytosol | - | ETEC_3023 | -
2-acyl-glycerophospho-glycerol acyltransferase (n-C14:1) | tetradecenoate (n-C14:1) + ATP + 2-Acyl-sn-glycero-3-phosphoglycerol (n-C14:1) => AMP + Diphosphate + Phosphatidylglycerol (ditetradec-7-enoyl, n-C14:1) | cytosol | - | ETEC_3023 | -
Acyl-(acyl carrier protein):phosphate acyltransferase (C16:0) | H+ + Palmitoyl-ACP (n-C16:0ACP) + Phosphate => Hexadecanoyl-phosphate (n-C16:0) + acyl carrier protein | cytosol | - | ETEC_1159 and ETEC_1155 | -
Acylphosphatase (C16:0) | Hexadecanoyl-phosphate (n-C16:0) + H2O => Hexadecanoate (n-C16:0) + 2 H+ + Phosphate | cytosol | - | ETEC_1038 | -
2-acyl-glycerophospho-ethanolamine acyltransferase (n-C16:0) | Hexadecanoate (n-C16:0) + ATP + 2-Acyl-sn-glycero-3-phosphoethanolamine (n-C16:0) => phosphatidylethanolamine (dihexadecanoyl, n-C16:0) + Diphosphate + AMP | cytosol | 2.3.1.40 | ETEC_3023 | -
2-acyl-glycerophospho-glycerol acyltransferase (n-C16:0) | Hexadecanoate (n-C16:0) + ATP + 2-Acyl-sn-glycero-3-phosphoglycerol (n-C16:0) => Phosphatidylglycerol (dihexadecanoyl, n-C16:0) + Diphosphate + AMP | cytosol | - | ETEC_3023 | -
Acyl-(acyl carrier protein):phosphate acyltransferase (C16:1) | cis-hexadec-9-enoyl-[acyl-carrier protein] (n-C16:1) + H+ + Phosphate => Hexadecanoyl-phosphate (n-C16:1) + acyl carrier protein | cytosol | - | ETEC_1159 and ETEC_1155 | -
Acylphosphatase (C16:1) | Hexadecanoyl-phosphate (n-C16:1) + H2O => 2 H+ + Phosphate + Hexadecenoate (n-C16:1) | cytosol | - | ETEC_1038 | -
2-acyl-glycerophospho-ethanolamine acyltransferase (n-C16:1) | 2-Acyl-sn-glycero-3-phosphoethanolamine (n-C16:1) + ATP + Hexadecenoate (n-C16:1) => AMP + Diphosphate + phosphatidylethanolamine (dihexadec-9enoyl, n-C16:1) | cytosol | - | ETEC_3023 | -
2-acyl-glycerophospho-glycerol acyltransferase (n-C16:1) | ATP + Hexadecenoate (n-C16:1) + 2-Acyl-sn-glycero-3-phosphoglycerol (n-C16:1) => AMP + Diphosphate + Phosphatidylglycerol (dihexadec-9-enoyl, n-C16:1) | cytosol | - | ETEC_3023 | -
Acyl-(acyl carrier protein):phosphate acyltransferase (C18:0) | H+ + Octadecanoyl-ACP (n-C18:0ACP) + Phosphate => acyl carrier protein + Octadecanoyl-phosphate (n-C18:0) | cytosol | - | ETEC_1159 and ETEC_1155 | -
Acylphosphatase (C18:0) | H2O + Octadecanoyl-phosphate (n-C18:0) => 2 H+ + octadecanoate (n-C18:0) + Phosphate | cytosol | - | ETEC_1038 | -
2-acyl-glycerophospho-ethanolamine acyltransferase (n-C18:0) | 2-Acyl-sn-glycero-3-phosphoethanolamine (n-C18:0) + ATP + octadecanoate (n-C18:0) => phosphatidylethanolamine (dioctadecanoyl, n-C18:0) + AMP + Diphosphate | cytosol | 2.3.1.40 | ETEC_3023 | -
2-acyl-glycerophospho-glycerol acyltransferase (n-C18:0) | 2-Acyl-sn-glycero-3-phosphoglycerol (n-C18:0) + octadecanoate (n-C18:0) + ATP => AMP + Diphosphate + Phosphatidylglycerol (dioctadecanoyl, n-C18:0) | cytosol | - | ETEC_3023 | -
Acyl-(acyl carrier protein):phosphate acyltransferase (C18:1) | H+ + cis-octadec-11-enoyl-[acyl-carrier protein] (n-C18:1) + Phosphate => Octadecanoyl-phosphate (n-C18:1) + acyl carrier protein | cytosol | - | ETEC_1159 and ETEC_1155 | -
Acylphosphatase (C18:1) | Octadecanoyl-phosphate (n-C18:1) + H2O => 2 H+ + Phosphate + octadecenoate (n-C18:1) | cytosol | - | ETEC_1038 | -
2-acyl-glycerophospho-ethanolamine acyltransferase (n-C18:1) | 2-Acyl-sn-glycero-3-phosphoethanolamine (n-C18:1) + octadecenoate (n-C18:1) + ATP => AMP + Diphosphate + phosphatidylethanolamine (dioctadec-11-enoyl, n-C18:1) | cytosol | - | ETEC_3023 | -

Subsystem: Glycerophospholipid Metabolism